Nucleotide salvage pathway in Escherichia coli KTE191
Subsystem of AGORA2 Escherichia coli KTE191, a genome-scale metabolic model of Escherichia coli KTE191, version 2.01. It holds 4 reactions and 6 genes.

reaction | equation | compartment | EC | gene rule | PMID
Adenine Phosphoribosyltransferase | Adenine + 5-Phospho-alpha-D-ribose 1-diphosphate => AMP + Diphosphate | cytosol | 2.4.2.7, 2.4.2.8 | WP_000127356.1 or A13S_RS19820 | -
Guanine Phosphoribosyltransferase | Guanine + 5-Phospho-alpha-D-ribose 1-diphosphate => GMP + Diphosphate | cytosol | 2.4.2.22, 2.4.2.7, 2.4.2.8 | A13S_RS21400 or A13S_RS20745 | -
Hypoxanthine Phosphoribosyltransferase (Hypoxanthine) | Hypoxanthine + 5-Phospho-alpha-D-ribose 1-diphosphate => IMP + Diphosphate | cytosol | 2.4.2.8 | A13S_RS21400 | -
uracil phosphoribosyltransferase | 5-Phospho-alpha-D-ribose 1-diphosphate + uracil => Diphosphate + UMP | cytosol | 2.4.2.9 | (WP_001295473.1 or A13S_RS09285) and unknown gene | -

Genes: WP_000127356.1, A13S_RS19820, A13S_RS21400, A13S_RS20745, WP_001295473.1, A13S_RS09285